Drug metabolism in Mus musculus (part 4 of 9)
Subsystem of Mus musculus (SchroederLabWSU/ecMMU1868-TPS), a genome-scale metabolic model of Mus musculus. It holds 1421 reactions and 65 genes.

- threo-isomer of fluvastain [extracellular] -> threo-isomer of fluvastain [cytoplasm]. Exit of threo-isomer of fluvastain into hepatic vein for excretion in urine (reversible), no gene assigned.
- Bicarbonate [extracellular] + pitavastatin [cytoplasm] -> Bicarbonate [cytoplasm] + pitavastatin [extracellular]. Uptake of pitavastatin by enterocytes (reversible), encoded by Slco1a5.
- Bicarbonate [cytoplasm] + pitavastatin [extracellular] -> Bicarbonate [extracellular] + pitavastatin [cytoplasm]. Uptake of pitavastatin by enterocytes, encoded by Slco1a5.
- Bicarbonate [extracellular] + pitavastatin [cytoplasm] -> Bicarbonate [cytoplasm] + pitavastatin [extracellular]. Uptake of pitavastatin by enterocytes (reversible), encoded by Slco2b1.
- Bicarbonate [cytoplasm] + pitavastatin [extracellular] -> Bicarbonate [extracellular] + pitavastatin [cytoplasm]. Uptake of pitavastatin by enterocytes, encoded by Slco2b1.
- Bicarbonate [extracellular] + pravastatin [cytoplasm] -> Bicarbonate [cytoplasm] + pravastatin [extracellular]. Uptake of pravastatin by enterocytes (reversible), encoded by Slco2b1.
- Bicarbonate [cytoplasm] + pravastatin [extracellular] -> Bicarbonate [extracellular] + pravastatin [cytoplasm]. Uptake of pravastatin by enterocytes, encoded by Slco2b1.
- Bicarbonate [extracellular] + rosuvastatin [cytoplasm] -> Bicarbonate [cytoplasm] + rosuvastatin [extracellular]. Uptake of rosuvastatin by enterocytes (reversible), encoded by Slco1a5.
- Bicarbonate [cytoplasm] + rosuvastatin [extracellular] -> Bicarbonate [extracellular] + rosuvastatin [cytoplasm]. Uptake of rosuvastatin by enterocytes, encoded by Slco1a5.
- Bicarbonate [extracellular] + rosuvastatin [cytoplasm] -> Bicarbonate [cytoplasm] + rosuvastatin [extracellular]. Uptake of rosuvastatin by enterocytes (reversible), encoded by Slco2b1.
- Bicarbonate [cytoplasm] + rosuvastatin [extracellular] -> Bicarbonate [extracellular] + rosuvastatin [cytoplasm]. Uptake of rosuvastatin by enterocytes, encoded by Slco2b1.
- Bicarbonate [extracellular] + simvastatin lactone form [cytoplasm] -> Bicarbonate [cytoplasm] + simvastatin lactone form [extracellular]. Uptake of simvastatin by hepatocytes (reversible), encoded by Slco2b1.
- Bicarbonate [cytoplasm] + simvastatin lactone form [extracellular] -> Bicarbonate [extracellular] + simvastatin lactone form [cytoplasm]. Uptake of simvastatin by hepatocytes, encoded by Slco2b1.
- Bicarbonate [extracellular] + Torasemide [cytoplasm] -> Bicarbonate [cytoplasm] + Torasemide [extracellular]. Uptake of torasemide into enterocytes via antiport (reversible), no gene assigned.
- Bicarbonate [cytoplasm] + Torasemide [extracellular] -> Bicarbonate [extracellular] + Torasemide [cytoplasm]. Uptake of torasemide into enterocytes via antiport, no gene assigned.
- Chloride [extracellular] + Torasemide [cytoplasm] -> Chloride [cytoplasm] + Torasemide [extracellular]. Efflux of Torasemide into hepatic vein, no gene assigned.
- Chloride [cytoplasm] + Losartan-E3174/ losartan-M6 [extracellular] -> Chloride [extracellular] + Losartan-E3174/ losartan-M6 [cytoplasm]. Uptake of Losartan-E3174 into hepatocytes, no gene assigned.
- Chloride [extracellular] + Losartan-E3174/ losartan-M6 [cytoplasm] -> Chloride [cytoplasm] + Losartan-E3174/ losartan-M6 [extracellular]. Uptake of Losartan-E3174 into hepatocytes (reversible), no gene assigned.
- Chloride [cytoplasm] + Losartan-N2-glucuronide / Losartan-M7 [extracellular] -> Chloride [extracellular] + Losartan-N2-glucuronide / Losartan-M7 [cytoplasm]. Uptake of Losartan-N2-glucuronide / Losartan-M7 into hepatocytes, no gene assigned.
- Chloride [extracellular] + Losartan-N2-glucuronide / Losartan-M7 [cytoplasm] -> Chloride [cytoplasm] + Losartan-N2-glucuronide / Losartan-M7 [extracellular]. Uptake of Losartan-N2-glucuronide / Losartan-M7 into hepatocytes (reversible), no gene assigned.
- Chloride [cytoplasm] + Losartan [extracellular] -> Chloride [extracellular] + Losartan [cytoplasm]. Uptake of losartan via antiport into enterocytes, no gene assigned.
- Chloride [extracellular] + Losartan [cytoplasm] -> Chloride [cytoplasm] + Losartan [extracellular]. Uptake of losartan via antiport into enterocytes (reversible), no gene assigned.
- Chloride [cytoplasm] + Torasemide-M1 [extracellular] -> Chloride [extracellular] + Torasemide-M1 [cytoplasm]. Efflux of Torasemide-M1 into hepatic vein (reversible), no gene assigned.
- Chloride [extracellular] + Torasemide-M1 [cytoplasm] -> Chloride [cytoplasm] + Torasemide-M1 [extracellular]. Efflux of Torasemide-M1 into hepatic vein, no gene assigned.
- Chloride [cytoplasm] + Torasemide-M3 [extracellular] -> Chloride [extracellular] + Torasemide-M3 [cytoplasm]. Efflux of Torasemide-M3 into hepatic vein (reversible), no gene assigned.
- Chloride [extracellular] + Torasemide-M3 [cytoplasm] -> Chloride [cytoplasm] + Torasemide-M3 [extracellular]. Efflux of Torasemide-M3 into hepatic vein, no gene assigned.
- Chloride [cytoplasm] + Torasemide-M5 [extracellular] -> Chloride [extracellular] + Torasemide-M5 [cytoplasm]. Efflux of Torasemide-M5 into hepatic vein (reversible), no gene assigned.
- Chloride [extracellular] + Torasemide-M5 [cytoplasm] -> Chloride [cytoplasm] + Torasemide-M5 [extracellular]. Efflux of Torasemide-M5 into hepatic vein, no gene assigned.
- Chloride [cytoplasm] + Torasemide [extracellular] -> Chloride [extracellular] + Torasemide [cytoplasm]. Efflux of Torasemide into hepatic vein (reversible), no gene assigned.
- 2-Oxoglutarate [extracellular] + Sodium [cytoplasm] + Torasemide [cytoplasm] -> 2-Oxoglutarate [cytoplasm] + Sodium [extracellular] + Torasemide [extracellular]. Uptake of torasemide into hepatocytes via OAT1 (reversible), encoded by Slc22a6.
- 2-Oxoglutarate [cytoplasm] + Sodium [extracellular] + Torasemide [extracellular] -> 2-Oxoglutarate [extracellular] + Sodium [cytoplasm] + Torasemide [cytoplasm]. Uptake of torasemide into hepatocytes via OAT1, encoded by Slc22a6.
- Torasemide [cytoplasm] -> Torasemide [endoplasmic_reticulum]. TMDitr, no gene assigned.
- Proton + Nicotinamide Adenine Dinucleotide Phosphate - Reduced + Oxygen + Torasemide -> Water + Nicotinamide Adenine Dinucleotide Phosphate + Torasemide-M1 in the endoplasmic_reticulum. Tolyl methylhydroxylation of torasemide in hepatocytes, encoded by Cyp2c66.
- Torasemide-M1 [endoplasmic_reticulum] -> Torasemide-M1 [cytoplasm]. TMDM1itr, no gene assigned.
- Torasemide-M1 [cytoplasm] -> Torasemide-M1 [endoplasmic_reticulum]. TMDM1itr (reversible), no gene assigned.
- Oxygen + Torasemide-M1 -> Water + Proton + Torasemide-M5 in the endoplasmic_reticulum. Oxidation of torasemide-M1 to M5 in hepatocytes, encoded by Cyp2c66.
- Torasemide-M5 [endoplasmic_reticulum] -> Torasemide-M5 [cytoplasm]. TMDM5itr (reversible), no gene assigned.
- Torasemide-M5 [cytoplasm] -> Torasemide-M5 [endoplasmic_reticulum]. TMDM5itr, no gene assigned.
- Oxygen + Torasemide-M1 -> Water + Proton + Torasemide-M5 in the endoplasmic_reticulum. Oxidation of torasemide-M1 to M5 in hepatocytes, encoded by Cyp2c65.
- Proton + Nicotinamide Adenine Dinucleotide Phosphate - Reduced + Oxygen + Torasemide -> Water + Nicotinamide Adenine Dinucleotide Phosphate + Torasemide-M1 in the endoplasmic_reticulum. Tolyl methylhydroxylation of torasemide in hepatocytes, encoded by Cyp2c65.
- Proton + Nicotinamide Adenine Dinucleotide Phosphate - Reduced + Oxygen + Torasemide -> Water + Nicotinamide Adenine Dinucleotide Phosphate + Torasemide-M3 in the endoplasmic_reticulum. Hydroxylation of torasemide to torasemide-M3 in hepatocytes, no gene assigned.
- Torasemide-M3 [endoplasmic_reticulum] -> Torasemide-M3 [cytoplasm]. TMDM3itr (reversible), no gene assigned.
- Torasemide-M3 [cytoplasm] -> Torasemide-M3 [endoplasmic_reticulum]. TMDM3itr, no gene assigned.
- Torasemide [endoplasmic_reticulum] -> Torasemide [cytoplasm]. TMDitr (reversible), no gene assigned.
- Torasemide [cytoplasm] -> Torasemide [extracellular]. Uptake of torasemide into enterocytes via diffusion (reversible), no gene assigned.
- Torasemide [extracellular] -> Torasemide [cytoplasm]. Uptake of torasemide into enterocytes via diffusion, no gene assigned.
- Losartan [extracellular] -> Losartan [cytoplasm]. Uptake of losartan via diffusion into enterocytes, no gene assigned.
- Losartan [cytoplasm] -> Losartan [endoplasmic_reticulum]. LSTNitr, no gene assigned.
- Losartan + Oxygen -> Water + Proton + Losartan-E3174/ losartan-M6 in the endoplasmic_reticulum. Oxidation of losartan to active metabolite EXP3174 (M6) in hepatocytes, encoded by Cyp2c66.
- Losartan-E3174/ losartan-M6 [endoplasmic_reticulum] -> Losartan-E3174/ losartan-M6 [cytoplasm]. LST4EXPitr, no gene assigned.
- Losartan-E3174/ losartan-M6 [cytoplasm] -> Losartan-E3174/ losartan-M6 [extracellular]. Uptake of Losartan-E3174 into hepatocytes via diffusion (reversible), no gene assigned.
- Losartan-E3174/ losartan-M6 [extracellular] -> Losartan-E3174/ losartan-M6 [cytoplasm]. Uptake of Losartan-E3174 into hepatocytes via diffusion, no gene assigned.
- Losartan-E3174/ losartan-M6 [cytoplasm] -> Losartan-E3174/ losartan-M6 [endoplasmic_reticulum]. LST4EXPitr (reversible), no gene assigned.
- Losartan-E3174/ losartan-M6 + Uridine-5'-Diphosphate-Glucuronate -> Losartan-M4 (glucuronide derivative) + Uridine Diphosphate in the endoplasmic_reticulum. Glucuronidation of losartan-M6 to losartan-M4 in hepatocytes, no gene assigned.
- Losartan-M4 (glucuronide derivative) [endoplasmic_reticulum] -> Losartan-M4 (glucuronide derivative) [cytoplasm]. LSTNM4itr (reversible), no gene assigned.
- Losartan-M4 (glucuronide derivative) [cytoplasm] -> Losartan-M4 (glucuronide derivative) [endoplasmic_reticulum]. LSTNM4itr, no gene assigned.
- Losartan-M4 (glucuronide derivative) [cytoplasm] -> Losartan-M4 (glucuronide derivative) [extracellular]. Efflux of Losartan-M4 (glucuronide derivative) into hepatic vein, no gene assigned.
- Losartan-M4 (glucuronide derivative) [extracellular] -> Losartan-M4 (glucuronide derivative) [cytoplasm]. Efflux of Losartan-M4 (glucuronide derivative) into hepatic vein (reversible), no gene assigned.
- Losartan + Oxygen -> Water + Proton + Losartan-E3174/ losartan-M6 in the endoplasmic_reticulum. Oxidation of losartan to active metabolite EXP3174 (M6) in hepatocytes, encoded by Cyp3a41b.
- Losartan + Oxygen -> Water + Proton + Losartan-E3174/ losartan-M6 in the endoplasmic_reticulum. Oxidation of losartan to active metabolite EXP3174 (M6) in hepatocytes, encoded by Cyp2c65.
- Losartan + Oxygen -> Water + Proton + Losartan-E3174/ losartan-M6 in the endoplasmic_reticulum. Oxidation of losartan to active metabolite EXP3174 (M6) in hepatocytes, encoded by Cyp3a25.
- Losartan + Oxygen -> Water + Proton + Losartan-E3174/ losartan-M6 in the endoplasmic_reticulum. Oxidation of losartan to active metabolite EXP3174 (M6) in hepatocytes, encoded by Cyp3a13.
- Losartan + Oxygen -> Water + Proton + Losartan-E3174/ losartan-M6 in the endoplasmic_reticulum. Oxidation of losartan to active metabolite EXP3174 (M6) in hepatocytes, encoded by Cyp3a16.
- Losartan + Oxygen -> Water + Proton + Losartan-E3174/ losartan-M6 in the endoplasmic_reticulum. Oxidation of losartan to active metabolite EXP3174 (M6) in hepatocytes, encoded by Cyp3a44.
- Losartan + Oxygen -> Water + Proton + Losartan-E3174/ losartan-M6 in the endoplasmic_reticulum. Oxidation of losartan to active metabolite EXP3174 (M6) in hepatocytes, encoded by Cyp3a11.
- Losartan + Oxygen -> Water + Proton + Losartan-E3174/ losartan-M6 in the endoplasmic_reticulum. Oxidation of losartan to active metabolite EXP3174 (M6) in hepatocytes, encoded by Cyp3a59.
- Losartan + Oxygen -> Water + Proton + Losartan-E3174/ losartan-M6 in the endoplasmic_reticulum. Oxidation of losartan to active metabolite EXP3174 (M6) in hepatocytes, encoded by Cyp3a57.
- Losartan + Uridine-5'-Diphosphate-Glucuronate -> Losartan-N1-glucuronide + Uridine Diphosphate in the endoplasmic_reticulum. Formation of losartan-N1-glucuronide in hepatocytes, encoded by Ugt1a9.
- Losartan-N1-glucuronide [endoplasmic_reticulum] -> Losartan-N1-glucuronide [cytoplasm]. LSTN1GLUCitr (reversible), no gene assigned.
- Losartan-N1-glucuronide [cytoplasm] -> Losartan-N1-glucuronide [endoplasmic_reticulum]. LSTN1GLUCitr, no gene assigned.
- Losartan-N1-glucuronide [cytoplasm] -> Losartan-N1-glucuronide [extracellular]. Efflux of Losartan-N1-glucuronide into hepatic vein, no gene assigned.
- Losartan-N1-glucuronide [extracellular] -> Losartan-N1-glucuronide [cytoplasm]. Efflux of Losartan-N1-glucuronide into hepatic vein (reversible), no gene assigned.
- Losartan + Uridine-5'-Diphosphate-Glucuronate -> Losartan-N1-glucuronide + Uridine Diphosphate in the endoplasmic_reticulum. Formation of losartan-N1-glucuronide in hepatocytes, encoded by Ugt1a10.
- Proton + Losartan + Nicotinamide Adenine Dinucleotide Phosphate - Reduced + Oxygen -> Water + Losartan-M1 + Nicotinamide Adenine Dinucleotide Phosphate in the endoplasmic_reticulum. Oxidation of losartan to Losartan-M1 in hepatocytes, encoded by Cyp2c66.
- Losartan-M1 [endoplasmic_reticulum] -> Losartan-M1 [cytoplasm]. LSTNM1itr (reversible), no gene assigned.
- Losartan-M1 [cytoplasm] -> Losartan-M1 [endoplasmic_reticulum]. LSTNM1itr, no gene assigned.
- Losartan-M1 [cytoplasm] -> Losartan-M1 [extracellular]. Efflux of Losartan-M1 into hepatic vein, no gene assigned.
- Losartan-M1 [extracellular] -> Losartan-M1 [cytoplasm]. Efflux of Losartan-M1 into hepatic vein (reversible), no gene assigned.
- Proton + Losartan + Nicotinamide Adenine Dinucleotide Phosphate - Reduced + Oxygen -> Water + Losartan-M1 + Nicotinamide Adenine Dinucleotide Phosphate in the endoplasmic_reticulum. Oxidation of losartan to Losartan-M1 in hepatocytes, encoded by Cyp3a41b.
- Proton + Losartan + Nicotinamide Adenine Dinucleotide Phosphate - Reduced + Oxygen -> Water + Losartan-M1 + Nicotinamide Adenine Dinucleotide Phosphate in the endoplasmic_reticulum. Oxidation of losartan to Losartan-M1 in hepatocytes, encoded by Cyp2c65.
- Proton + Losartan + Nicotinamide Adenine Dinucleotide Phosphate - Reduced + Oxygen -> Water + Losartan-M1 + Nicotinamide Adenine Dinucleotide Phosphate in the endoplasmic_reticulum. Oxidation of losartan to Losartan-M1 in hepatocytes, encoded by Cyp3a25.
- Proton + Losartan + Nicotinamide Adenine Dinucleotide Phosphate - Reduced + Oxygen -> Water + Losartan-M1 + Nicotinamide Adenine Dinucleotide Phosphate in the endoplasmic_reticulum. Oxidation of losartan to Losartan-M1 in hepatocytes, encoded by Cyp3a13.
- Proton + Losartan + Nicotinamide Adenine Dinucleotide Phosphate - Reduced + Oxygen -> Water + Losartan-M1 + Nicotinamide Adenine Dinucleotide Phosphate in the endoplasmic_reticulum. Oxidation of losartan to Losartan-M1 in hepatocytes, encoded by Cyp3a16.
- Proton + Losartan + Nicotinamide Adenine Dinucleotide Phosphate - Reduced + Oxygen -> Water + Losartan-M1 + Nicotinamide Adenine Dinucleotide Phosphate in the endoplasmic_reticulum. Oxidation of losartan to Losartan-M1 in hepatocytes, encoded by Cyp3a44.
- Proton + Losartan + Nicotinamide Adenine Dinucleotide Phosphate - Reduced + Oxygen -> Water + Losartan-M1 + Nicotinamide Adenine Dinucleotide Phosphate in the endoplasmic_reticulum. Oxidation of losartan to Losartan-M1 in hepatocytes, encoded by Cyp3a11.
- Proton + Losartan + Nicotinamide Adenine Dinucleotide Phosphate - Reduced + Oxygen -> Water + Losartan-M1 + Nicotinamide Adenine Dinucleotide Phosphate in the endoplasmic_reticulum. Oxidation of losartan to Losartan-M1 in hepatocytes, encoded by Cyp3a59.
- Proton + Losartan + Nicotinamide Adenine Dinucleotide Phosphate - Reduced + Oxygen -> Water + Losartan-M1 + Nicotinamide Adenine Dinucleotide Phosphate in the endoplasmic_reticulum. Oxidation of losartan to Losartan-M1 in hepatocytes, encoded by Cyp3a57.
- Proton + Losartan + Nicotinamide Adenine Dinucleotide Phosphate - Reduced + Oxygen -> Water + Losartan-M2 + Nicotinamide Adenine Dinucleotide Phosphate in the endoplasmic_reticulum. Oxidation of losartan to Losartan-M2 in hepatocytes, encoded by Cyp2c66.
- Losartan-M2 [endoplasmic_reticulum] -> Losartan-M2 [cytoplasm]. LSTNM2itr (reversible), no gene assigned.
- Losartan-M2 [cytoplasm] -> Losartan-M2 [endoplasmic_reticulum]. LSTNM2itr, no gene assigned.
- Losartan-M2 [cytoplasm] -> Losartan-M2 [extracellular]. Efflux of Losartan-M2 into hepatic vein, no gene assigned.
- Losartan-M2 [extracellular] -> Losartan-M2 [cytoplasm]. Efflux of Losartan-M2 into hepatic vein (reversible), no gene assigned.
- Proton + Losartan + Nicotinamide Adenine Dinucleotide Phosphate - Reduced + Oxygen -> Water + Losartan-M2 + Nicotinamide Adenine Dinucleotide Phosphate in the endoplasmic_reticulum. Oxidation of losartan to Losartan-M2 in hepatocytes, encoded by Cyp3a41b.
- Proton + Losartan + Nicotinamide Adenine Dinucleotide Phosphate - Reduced + Oxygen -> Water + Losartan-M2 + Nicotinamide Adenine Dinucleotide Phosphate in the endoplasmic_reticulum. Oxidation of losartan to Losartan-M2 in hepatocytes, encoded by Cyp2c65.
- Proton + Losartan + Nicotinamide Adenine Dinucleotide Phosphate - Reduced + Oxygen -> Water + Losartan-M2 + Nicotinamide Adenine Dinucleotide Phosphate in the endoplasmic_reticulum. Oxidation of losartan to Losartan-M2 in hepatocytes, encoded by Cyp3a25.
- Proton + Losartan + Nicotinamide Adenine Dinucleotide Phosphate - Reduced + Oxygen -> Water + Losartan-M2 + Nicotinamide Adenine Dinucleotide Phosphate in the endoplasmic_reticulum. Oxidation of losartan to Losartan-M2 in hepatocytes, encoded by Cyp3a13.
- Proton + Losartan + Nicotinamide Adenine Dinucleotide Phosphate - Reduced + Oxygen -> Water + Losartan-M2 + Nicotinamide Adenine Dinucleotide Phosphate in the endoplasmic_reticulum. Oxidation of losartan to Losartan-M2 in hepatocytes, encoded by Cyp3a16.
- Proton + Losartan + Nicotinamide Adenine Dinucleotide Phosphate - Reduced + Oxygen -> Water + Losartan-M2 + Nicotinamide Adenine Dinucleotide Phosphate in the endoplasmic_reticulum. Oxidation of losartan to Losartan-M2 in hepatocytes, encoded by Cyp3a44.
- Proton + Losartan + Nicotinamide Adenine Dinucleotide Phosphate - Reduced + Oxygen -> Water + Losartan-M2 + Nicotinamide Adenine Dinucleotide Phosphate in the endoplasmic_reticulum. Oxidation of losartan to Losartan-M2 in hepatocytes, encoded by Cyp3a11.
- Proton + Losartan + Nicotinamide Adenine Dinucleotide Phosphate - Reduced + Oxygen -> Water + Losartan-M2 + Nicotinamide Adenine Dinucleotide Phosphate in the endoplasmic_reticulum. Oxidation of losartan to Losartan-M2 in hepatocytes, encoded by Cyp3a59.
- Proton + Losartan + Nicotinamide Adenine Dinucleotide Phosphate - Reduced + Oxygen -> Water + Losartan-M2 + Nicotinamide Adenine Dinucleotide Phosphate in the endoplasmic_reticulum. Oxidation of losartan to Losartan-M2 in hepatocytes, encoded by Cyp3a57.
- Proton + Losartan + Nicotinamide Adenine Dinucleotide Phosphate - Reduced + Oxygen -> Water + Losartan-M5 + Nicotinamide Adenine Dinucleotide Phosphate in the endoplasmic_reticulum. Oxidation of losartan to Losartan-M5 in hepatocytes, encoded by Cyp2c66.
- Losartan-M5 [endoplasmic_reticulum] -> Losartan-M5 [cytoplasm]. LSTNM5itr (reversible), no gene assigned.
- Losartan-M5 [cytoplasm] -> Losartan-M5 [endoplasmic_reticulum]. LSTNM5itr, no gene assigned.
- Losartan-M5 [cytoplasm] -> Losartan-M5 [extracellular]. Efflux of Losartan-M5 into hepatic vein, no gene assigned.
- Losartan-M5 [extracellular] -> Losartan-M5 [cytoplasm]. Efflux of Losartan-M5 into hepatic vein (reversible), no gene assigned.
- Proton + Losartan + Nicotinamide Adenine Dinucleotide Phosphate - Reduced + Oxygen -> Water + Losartan-M5 + Nicotinamide Adenine Dinucleotide Phosphate in the endoplasmic_reticulum. Oxidation of losartan to Losartan-M5 in hepatocytes, encoded by Cyp3a41b.
- Proton + Losartan + Nicotinamide Adenine Dinucleotide Phosphate - Reduced + Oxygen -> Water + Losartan-M5 + Nicotinamide Adenine Dinucleotide Phosphate in the endoplasmic_reticulum. Oxidation of losartan to Losartan-M5 in hepatocytes, encoded by Cyp2c65.
- Proton + Losartan + Nicotinamide Adenine Dinucleotide Phosphate - Reduced + Oxygen -> Water + Losartan-M5 + Nicotinamide Adenine Dinucleotide Phosphate in the endoplasmic_reticulum. Oxidation of losartan to Losartan-M5 in hepatocytes, encoded by Cyp3a25.
- Proton + Losartan + Nicotinamide Adenine Dinucleotide Phosphate - Reduced + Oxygen -> Water + Losartan-M5 + Nicotinamide Adenine Dinucleotide Phosphate in the endoplasmic_reticulum. Oxidation of losartan to Losartan-M5 in hepatocytes, encoded by Cyp3a13.
- Proton + Losartan + Nicotinamide Adenine Dinucleotide Phosphate - Reduced + Oxygen -> Water + Losartan-M5 + Nicotinamide Adenine Dinucleotide Phosphate in the endoplasmic_reticulum. Oxidation of losartan to Losartan-M5 in hepatocytes, encoded by Cyp3a16.
- Proton + Losartan + Nicotinamide Adenine Dinucleotide Phosphate - Reduced + Oxygen -> Water + Losartan-M5 + Nicotinamide Adenine Dinucleotide Phosphate in the endoplasmic_reticulum. Oxidation of losartan to Losartan-M5 in hepatocytes, encoded by Cyp3a44.
- Proton + Losartan + Nicotinamide Adenine Dinucleotide Phosphate - Reduced + Oxygen -> Water + Losartan-M5 + Nicotinamide Adenine Dinucleotide Phosphate in the endoplasmic_reticulum. Oxidation of losartan to Losartan-M5 in hepatocytes, encoded by Cyp3a11.
- Proton + Losartan + Nicotinamide Adenine Dinucleotide Phosphate - Reduced + Oxygen -> Water + Losartan-M5 + Nicotinamide Adenine Dinucleotide Phosphate in the endoplasmic_reticulum. Oxidation of losartan to Losartan-M5 in hepatocytes, encoded by Cyp3a59.
- Proton + Losartan + Nicotinamide Adenine Dinucleotide Phosphate - Reduced + Oxygen -> Water + Losartan-M5 + Nicotinamide Adenine Dinucleotide Phosphate in the endoplasmic_reticulum. Oxidation of losartan to Losartan-M5 in hepatocytes, encoded by Cyp3a57.
- Losartan + Uridine-5'-Diphosphate-Glucuronate -> Losartan-N2-glucuronide / Losartan-M7 + Uridine Diphosphate in the endoplasmic_reticulum. Glucuronidation of losartan to losartan-M7/Losartan-N2-glucuronide in hepatocytes, encoded by Ugt1a1.
- Losartan-N2-glucuronide / Losartan-M7 [endoplasmic_reticulum] -> Losartan-N2-glucuronide / Losartan-M7 [cytoplasm]. LSTNM7itr, no gene assigned.
- Losartan-N2-glucuronide / Losartan-M7 [cytoplasm] -> Losartan-N2-glucuronide / Losartan-M7 [extracellular]. Uptake of Losartan-N2-glucuronide / Losartan-M7 into hepatocytes via diffusion (reversible), no gene assigned.
- Losartan-N2-glucuronide / Losartan-M7 [extracellular] -> Losartan-N2-glucuronide / Losartan-M7 [cytoplasm]. Uptake of Losartan-N2-glucuronide / Losartan-M7 into hepatocytes via diffusion, no gene assigned.
- Losartan-N2-glucuronide / Losartan-M7 [cytoplasm] -> Losartan-N2-glucuronide / Losartan-M7 [endoplasmic_reticulum]. LSTNM7itr (reversible), no gene assigned.
- Losartan + Uridine-5'-Diphosphate-Glucuronate -> Losartan-N2-glucuronide / Losartan-M7 + Uridine Diphosphate in the endoplasmic_reticulum. Glucuronidation of losartan to losartan-M7/Losartan-N2-glucuronide in hepatocytes, encoded by Ugt1a2.
- Losartan + Uridine-5'-Diphosphate-Glucuronate -> Losartan-N2-glucuronide / Losartan-M7 + Uridine Diphosphate in the endoplasmic_reticulum. Glucuronidation of losartan to losartan-M7/Losartan-N2-glucuronide in hepatocytes, encoded by Ugt1a5.
- Losartan + Uridine-5'-Diphosphate-Glucuronate -> Losartan-N2-glucuronide / Losartan-M7 + Uridine Diphosphate in the endoplasmic_reticulum. Glucuronidation of losartan to losartan-M7/Losartan-N2-glucuronide in hepatocytes, encoded by Ugt1a9.
- Losartan + Uridine-5'-Diphosphate-Glucuronate -> Losartan-N2-glucuronide / Losartan-M7 + Uridine Diphosphate in the endoplasmic_reticulum. Glucuronidation of losartan to losartan-M7/Losartan-N2-glucuronide in hepatocytes, encoded by Ugt1a10.
- Losartan + Uridine-5'-Diphosphate-Glucuronate -> Losartan-N2-glucuronide / Losartan-M7 + Uridine Diphosphate in the endoplasmic_reticulum. Glucuronidation of losartan to losartan-M7/Losartan-N2-glucuronide in hepatocytes, encoded by Ugt2b35.
- Losartan + Uridine-5'-Diphosphate-Glucuronate -> Losartan-N2-glucuronide / Losartan-M7 + Uridine Diphosphate in the endoplasmic_reticulum. Glucuronidation of losartan to losartan-M7/Losartan-N2-glucuronide in hepatocytes, encoded by Ugt2b36.
- Losartan + Uridine-5'-Diphosphate-Glucuronate -> Losartan-N2-glucuronide / Losartan-M7 + Uridine Diphosphate in the endoplasmic_reticulum. Glucuronidation of losartan to losartan-M7/Losartan-N2-glucuronide in hepatocytes, encoded by Ugt2b1.
- Losartan [cytoplasm] -> Losartan [extracellular]. Uptake of losartan via diffusion into enterocytes (reversible), no gene assigned.
- Adenosine Triphosphate [cytoplasm] + Water [cytoplasm] + Losartan [cytoplasm] -> Adenosine Diphosphate [cytoplasm] + Proton [cytoplasm] + Losartan [extracellular] + Orthophosphate [cytoplasm]. Efflux of losartan by P-gp from the enterocytes into lumen, encoded by Abcb1b.
- Water + simvastatin lactone form -> Proton + simvastatin dihydroxy acid form in the cytoplasm. Conversion of simvastatin pro-drug to active form, encoded by Pon3.
- Adenosine Triphosphate [cytoplasm] + Water [cytoplasm] + simvastatin dihydroxy acid form [cytoplasm] -> Adenosine Diphosphate [cytoplasm] + Proton [cytoplasm] + Orthophosphate [cytoplasm] + simvastatin dihydroxy acid form [extracellular]. Efflux of simvastatin dihydroxy acid form into bile, encoded by Abcb1b.
- simvastatin dihydroxy acid form [extracellular] -> simvastatin dihydroxy acid form [cytoplasm]. Efflux of simvastatin dihydroxy acid form into hepatic vein (reversible), no gene assigned.
- simvastatin dihydroxy acid form [cytoplasm] -> simvastatin dihydroxy acid form [endoplasmic_reticulum]. SMVACIDitr, no gene assigned.
- simvastatin dihydroxy acid form [endoplasmic_reticulum] -> simvastatin dihydroxy acid form [cytoplasm]. SMVACIDitr (reversible), no gene assigned.
- simvastatin dihydroxy acid form [cytoplasm] -> simvastatin dihydroxy acid form [extracellular]. Efflux of simvastatin dihydroxy acid form into hepatic vein, no gene assigned.
- Adenosine Triphosphate + simvastatin dihydroxy acid form -> Adenosine Monophosphate + Diphosphate + simvastatin lactone form in the cytoplasm. Conversion of open acid form to lactone form of simvastatin, no gene assigned.
- simvastatin lactone form [cytoplasm] -> simvastatin lactone form [endoplasmic_reticulum]. SMVitr, no gene assigned.
- Proton + Nicotinamide Adenine Dinucleotide Phosphate - Reduced + Oxygen + simvastatin lactone form -> 3',5'-dihydrodiol-simvastatin-lactone form + Nicotinamide Adenine Dinucleotide Phosphate in the endoplasmic_reticulum. Formation of 3,5-dihydrodoil simvastatin, encoded by Cyp3a25.
- 3',5'-dihydrodiol-simvastatin-lactone form [endoplasmic_reticulum] -> 3',5'-dihydrodiol-simvastatin-lactone form [cytoplasm]. 35DSMVitr, no gene assigned.
- 3',5'-dihydrodiol-simvastatin-lactone form [cytoplasm] -> 3',5'-dihydrodiol-simvastatin-lactone form [endoplasmic_reticulum]. 35DSMVitr (reversible), no gene assigned.
- 3',5'-dihydrodiol-simvastatin-lactone form [cytoplasm] + Adenosine Triphosphate [cytoplasm] + Water [cytoplasm] -> 3',5'-dihydrodiol-simvastatin-lactone form [extracellular] + Adenosine Diphosphate [cytoplasm] + Proton [cytoplasm] + Orthophosphate [cytoplasm]. Efflux of 3,5-dihydrodiol-simvastatin-lactone form into bile, no gene assigned.
- Proton + Nicotinamide Adenine Dinucleotide Phosphate - Reduced + Oxygen + simvastatin lactone form -> 3',5'-dihydrodiol-simvastatin-lactone form + Nicotinamide Adenine Dinucleotide Phosphate in the endoplasmic_reticulum. Formation of 3,5-dihydrodoil simvastatin, encoded by Cyp2c38.
- Proton + Nicotinamide Adenine Dinucleotide Phosphate - Reduced + Oxygen + simvastatin lactone form -> 3',5'-dihydrodiol-simvastatin-lactone form + Nicotinamide Adenine Dinucleotide Phosphate in the endoplasmic_reticulum. Formation of 3,5-dihydrodoil simvastatin, encoded by Cyp2c29.
- Proton + Nicotinamide Adenine Dinucleotide Phosphate - Reduced + Oxygen + simvastatin lactone form -> 3',5'-dihydrodiol-simvastatin-lactone form + Nicotinamide Adenine Dinucleotide Phosphate in the endoplasmic_reticulum. Formation of 3,5-dihydrodoil simvastatin, encoded by Cyp2c39.
- Proton + Nicotinamide Adenine Dinucleotide Phosphate - Reduced + Oxygen + simvastatin lactone form -> 3',5'-dihydrodiol-simvastatin-lactone form + Nicotinamide Adenine Dinucleotide Phosphate in the endoplasmic_reticulum. Formation of 3,5-dihydrodoil simvastatin, encoded by Cyp2d22.
- Proton + Nicotinamide Adenine Dinucleotide Phosphate - Reduced + Oxygen + simvastatin lactone form -> 3',5'-dihydrodiol-simvastatin-lactone form + Nicotinamide Adenine Dinucleotide Phosphate in the endoplasmic_reticulum. Formation of 3,5-dihydrodoil simvastatin, encoded by Cyp3a13.
- Proton + Nicotinamide Adenine Dinucleotide Phosphate - Reduced + Oxygen + simvastatin lactone form -> 3',5'-dihydrodiol-simvastatin-lactone form + Nicotinamide Adenine Dinucleotide Phosphate in the endoplasmic_reticulum. Formation of 3,5-dihydrodoil simvastatin, encoded by Cyp3a16.
- Proton + Nicotinamide Adenine Dinucleotide Phosphate - Reduced + Oxygen + simvastatin lactone form -> 3',5'-dihydrodiol-simvastatin-lactone form + Nicotinamide Adenine Dinucleotide Phosphate in the endoplasmic_reticulum. Formation of 3,5-dihydrodoil simvastatin, encoded by Cyp3a44.
- Proton + Nicotinamide Adenine Dinucleotide Phosphate - Reduced + Oxygen + simvastatin lactone form -> 3',5'-dihydrodiol-simvastatin-lactone form + Nicotinamide Adenine Dinucleotide Phosphate in the endoplasmic_reticulum. Formation of 3,5-dihydrodoil simvastatin, encoded by Cyp3a11.
- Proton + Nicotinamide Adenine Dinucleotide Phosphate - Reduced + Oxygen + simvastatin lactone form -> 3',5'-dihydrodiol-simvastatin-lactone form + Nicotinamide Adenine Dinucleotide Phosphate in the endoplasmic_reticulum. Formation of 3,5-dihydrodoil simvastatin, encoded by Cyp3a59.
- Proton + Nicotinamide Adenine Dinucleotide Phosphate - Reduced + Oxygen + simvastatin lactone form -> 3',5'-dihydrodiol-simvastatin-lactone form + Nicotinamide Adenine Dinucleotide Phosphate in the endoplasmic_reticulum. Formation of 3,5-dihydrodoil simvastatin, encoded by Cyp3a57.
- Proton + Nicotinamide Adenine Dinucleotide Phosphate - Reduced + Oxygen + simvastatin lactone form -> 3',5'-dihydrodiol-simvastatin-lactone form + Nicotinamide Adenine Dinucleotide Phosphate in the endoplasmic_reticulum. Formation of 3,5-dihydrodoil simvastatin, encoded by Cyp3a41b.
- Proton + Nicotinamide Adenine Dinucleotide Phosphate - Reduced + Oxygen + simvastatin lactone form -> 3',5'-dihydrodiol-simvastatin-lactone form + Nicotinamide Adenine Dinucleotide Phosphate in the endoplasmic_reticulum. Formation of 3,5-dihydrodoil simvastatin, encoded by Cyp3a41a.
- Proton + Nicotinamide Adenine Dinucleotide Phosphate - Reduced + Oxygen + simvastatin lactone form -> 6'-beta-hydroxy simvastatin lactone + Water + Nicotinamide Adenine Dinucleotide Phosphate in the endoplasmic_reticulum. Oxidation of simvastatin to 6-beta-hydroxy simvastatin, encoded by Cyp3a25.
- 6'-beta-hydroxy simvastatin lactone -> 3'-hydroxy-simvastatin-lactone form in the endoplasmic_reticulum. Acid catalyzed rearrangement of 6-beta-hydroxy-simvastatin to 3-hydroxy simvastatin, encoded by Cyp3a25.
- 3'-hydroxy-simvastatin-lactone form [endoplasmic_reticulum] -> 3'-hydroxy-simvastatin-lactone form [cytoplasm]. 3HSMVitr, no gene assigned.
- 3'-hydroxy-simvastatin-lactone form + Water -> 3'-hydroxy-simvastatin-acid form + Proton in the cytoplasm. Conversion of 3-hydroxy simvastatin lactone to acid form, encoded by Pon3.
- 3'-hydroxy-simvastatin-acid form [cytoplasm] + Adenosine Triphosphate [cytoplasm] + Water [cytoplasm] -> 3'-hydroxy-simvastatin-acid form [extracellular] + Adenosine Diphosphate [cytoplasm] + Proton [cytoplasm] + Orthophosphate [cytoplasm]. Efflux of 3-hydroxy-simvastatin-acid form into bile, no gene assigned.
- 3'-hydroxy-simvastatin-lactone form [cytoplasm] -> 3'-hydroxy-simvastatin-lactone form [endoplasmic_reticulum]. 3HSMVitr (reversible), no gene assigned.
- 6'-beta-hydroxy simvastatin lactone -> 3'-hydroxy-simvastatin-lactone form in the endoplasmic_reticulum. Acid catalyzed rearrangement of 6-beta-hydroxy-simvastatin to 3-hydroxy simvastatin, encoded by Cyp2c38.
- 6'-beta-hydroxy simvastatin lactone -> 3'-hydroxy-simvastatin-lactone form in the endoplasmic_reticulum. Acid catalyzed rearrangement of 6-beta-hydroxy-simvastatin to 3-hydroxy simvastatin, encoded by Cyp2c29.
- 6'-beta-hydroxy simvastatin lactone -> 3'-hydroxy-simvastatin-lactone form in the endoplasmic_reticulum. Acid catalyzed rearrangement of 6-beta-hydroxy-simvastatin to 3-hydroxy simvastatin, encoded by Cyp2c39.
- 6'-beta-hydroxy simvastatin lactone -> 3'-hydroxy-simvastatin-lactone form in the endoplasmic_reticulum. Acid catalyzed rearrangement of 6-beta-hydroxy-simvastatin to 3-hydroxy simvastatin, encoded by Cyp2d22.
- 6'-beta-hydroxy simvastatin lactone -> 3'-hydroxy-simvastatin-lactone form in the endoplasmic_reticulum. Acid catalyzed rearrangement of 6-beta-hydroxy-simvastatin to 3-hydroxy simvastatin, encoded by Cyp3a13.
- 6'-beta-hydroxy simvastatin lactone -> 3'-hydroxy-simvastatin-lactone form in the endoplasmic_reticulum. Acid catalyzed rearrangement of 6-beta-hydroxy-simvastatin to 3-hydroxy simvastatin, encoded by Cyp3a16.
- 6'-beta-hydroxy simvastatin lactone -> 3'-hydroxy-simvastatin-lactone form in the endoplasmic_reticulum. Acid catalyzed rearrangement of 6-beta-hydroxy-simvastatin to 3-hydroxy simvastatin, encoded by Cyp3a44.
- 6'-beta-hydroxy simvastatin lactone -> 3'-hydroxy-simvastatin-lactone form in the endoplasmic_reticulum. Acid catalyzed rearrangement of 6-beta-hydroxy-simvastatin to 3-hydroxy simvastatin, encoded by Cyp3a11.
- 6'-beta-hydroxy simvastatin lactone -> 3'-hydroxy-simvastatin-lactone form in the endoplasmic_reticulum. Acid catalyzed rearrangement of 6-beta-hydroxy-simvastatin to 3-hydroxy simvastatin, encoded by Cyp3a59.
- 6'-beta-hydroxy simvastatin lactone -> 3'-hydroxy-simvastatin-lactone form in the endoplasmic_reticulum. Acid catalyzed rearrangement of 6-beta-hydroxy-simvastatin to 3-hydroxy simvastatin, encoded by Cyp3a57.
- 6'-beta-hydroxy simvastatin lactone -> 3'-hydroxy-simvastatin-lactone form in the endoplasmic_reticulum. Acid catalyzed rearrangement of 6-beta-hydroxy-simvastatin to 3-hydroxy simvastatin, encoded by Cyp3a41b.
- 6'-beta-hydroxy simvastatin lactone -> 3'-hydroxy-simvastatin-lactone form in the endoplasmic_reticulum. Acid catalyzed rearrangement of 6-beta-hydroxy-simvastatin to 3-hydroxy simvastatin, encoded by Cyp3a41a.
- 6'-beta-hydroxy simvastatin lactone [endoplasmic_reticulum] -> 6'-beta-hydroxy simvastatin lactone [cytoplasm]. 6HSMVitr, no gene assigned.
- 6'-beta-hydroxy simvastatin lactone + Water -> 6'-beta-hydroxy simvastatin acid + Proton in the cytoplasm. Conversion of 6-beta-hydroxy simvastatin lactone to acid form, encoded by Pon3.
- 6'-beta-hydroxy simvastatin acid [cytoplasm] + Adenosine Triphosphate [cytoplasm] + Water [cytoplasm] -> 6'-beta-hydroxy simvastatin acid [extracellular] + Adenosine Diphosphate [cytoplasm] + Proton [cytoplasm] + Orthophosphate [cytoplasm]. Efflux of 6-beta-hydroxy simvastatin acid into bile, no gene assigned.
- 6'-beta-hydroxy simvastatin lactone [cytoplasm] -> 6'-beta-hydroxy simvastatin lactone [endoplasmic_reticulum]. 6HSMVitr (reversible), no gene assigned.
- Proton + Nicotinamide Adenine Dinucleotide Phosphate - Reduced + Oxygen + simvastatin lactone form -> 6'-beta-hydroxy simvastatin lactone + Water + Nicotinamide Adenine Dinucleotide Phosphate in the endoplasmic_reticulum. Oxidation of simvastatin to 6-beta-hydroxy simvastatin, encoded by Cyp2c38.
- Proton + Nicotinamide Adenine Dinucleotide Phosphate - Reduced + Oxygen + simvastatin lactone form -> 6'-beta-hydroxy simvastatin lactone + Water + Nicotinamide Adenine Dinucleotide Phosphate in the endoplasmic_reticulum. Oxidation of simvastatin to 6-beta-hydroxy simvastatin, encoded by Cyp2c29.
- Proton + Nicotinamide Adenine Dinucleotide Phosphate - Reduced + Oxygen + simvastatin lactone form -> 6'-beta-hydroxy simvastatin lactone + Water + Nicotinamide Adenine Dinucleotide Phosphate in the endoplasmic_reticulum. Oxidation of simvastatin to 6-beta-hydroxy simvastatin, encoded by Cyp2c39.
- Proton + Nicotinamide Adenine Dinucleotide Phosphate - Reduced + Oxygen + simvastatin lactone form -> 6'-beta-hydroxy simvastatin lactone + Water + Nicotinamide Adenine Dinucleotide Phosphate in the endoplasmic_reticulum. Oxidation of simvastatin to 6-beta-hydroxy simvastatin, encoded by Cyp2d22.